Lactobacillus plantarum strain Nizo2263 (Tjmoutinho/Lactobacillus): Aminobenzoate degradation
Organism: Lactiplantibacillus plantarum
3 reactions and 2 genes.
The model file names no subsystems; reactions are grouped by the subsystem or pathway that their identifiers have in BiGG, VMH, KEGG or MetaCyc, so a group may be only a fragment of its pathway.

1. Acylamide aminohydrolase, EC 3.5.1.4
   H2O + Benzamide -> NH3 + Benzoate  (cytosol)
   Genes: 1590_._237_._peg_._1630

2. rxn03721, EC 3.1.8.1
   H2O + DNTP <-> H+ + PNP + DETP  (cytosol)
   Genes: 1590_._237_._peg_._489

3. rxn03837, EC 3.1.8.1
   H2O + Paraoxon <-> H+ + PNP + Diethylphosphoric acid  (cytosol)
   Genes: 1590_._237_._peg_._489